A KEGG organism pathway
Organism: Metamycoplasma hominis ATCC 27545 (Prokaryotes > Bacteria > Mycoplasmatota > Metamycoplasma)
The steps and any description are KEGG's general ones. This genome's genes are matched to them by orthology.

Reaction sequence 1 (genes listed for only part of it):
(1) CO2 + D-Ribulose 1,5-bisphosphate <=> 3-Phospho-D-glycerate. Reaction R00024. No gene is listed for this step.
(2) 3-Phospho-D-glycerate <=> 3-Phospho-D-glyceroyl phosphate. ATP + 3-Phospho-D-glycerate <=> ADP + 3-Phospho-D-glyceroyl phosphate (R01512, EC 2.7.2.3). Catalysed by phosphoglycerate kinase: pgk (MLBD4_00245).
(3) 3-Phospho-D-glyceroyl phosphate <=> D-Glyceraldehyde 3-phosphate. D-Glyceraldehyde 3-phosphate + Orthophosphate + NAD+ <=> 3-Phospho-D-glyceroyl phosphate + NADH + H+ (R01061, EC 1.2.1.12). Catalysed by glyceraldehyde 3-phosphate dehydrogenase (phosphorylating): gap (MLBD4_02985).
(4) D-Glyceraldehyde 3-phosphate <=> Glycerone phosphate (R01015, EC 5.3.1.1). Catalysed by triosephosphate isomerase (TIM): tpiA (MLBD4_01395).
(5) D-Glyceraldehyde 3-phosphate + Glycerone phosphate <=> D-Fructose 1,6-bisphosphate. D-Fructose 1,6-bisphosphate <=> Glycerone phosphate + D-Glyceraldehyde 3-phosphate (R01068, EC 4.1.2.13). Catalysed by fructose-bisphosphate aldolase, class II: fba (MLBD4_00340).
(6) D-Fructose 1,6-bisphosphate <=> D-Fructose 6-phosphate. Reaction R00762. No gene is listed for this step.
(7) D-Fructose 6-phosphate + D-Glyceraldehyde 3-phosphate <=> D-Erythrose 4-phosphate + D-Xylulose 5-phosphate (R01067, EC 2.2.1.1). Catalysed by transketolase: tkt (MLBD4_01000).
(8) D-Erythrose 4-phosphate + Glycerone phosphate <=> Sedoheptulose 1,7-bisphosphate. Sedoheptulose 1,7-bisphosphate <=> Glycerone phosphate + D-Erythrose 4-phosphate (R01829, EC 4.1.2.13). Catalysed by fructose-bisphosphate aldolase, class II: fba.
(9) From the product of step 7: D-Erythrose 4-phosphate + D-Fructose 6-phosphate <=> Sedoheptulose 7-phosphate + D-Glyceraldehyde 3-phosphate. Reaction R08575. No gene is listed for this step.
(10) From the product of step 8: Sedoheptulose 1,7-bisphosphate <=> Sedoheptulose 7-phosphate. Reaction R01845. No gene is listed for this step.
(11) Sedoheptulose 7-phosphate + D-Glyceraldehyde 3-phosphate <=> D-Ribose 5-phosphate + D-Xylulose 5-phosphate (R01641, EC 2.2.1.1). Catalysed by transketolase: tkt.
(12) D-Ribose 5-phosphate <=> D-Ribulose 5-phosphate (R01056, EC 5.3.1.6). Catalysed by ribose 5-phosphate isomerase B: rpiB (MLBD4_02280).
(13) From the product of step 11: D-Xylulose 5-phosphate <=> D-Ribulose 5-phosphate. D-Ribulose 5-phosphate <=> D-Xylulose 5-phosphate (R01529, EC 5.1.3.1). Catalysed by ribulose-phosphate 3-epimerase: rpe (MLBD4_02855).
(14) D-Ribulose 5-phosphate <=> D-Ribulose 1,5-bisphosphate. Reaction R01523. No gene is listed for this step.

Reaction sequence 2 (genes listed for only part of it):
(1) beta-D-Glucose 6-phosphate <=> D-Glucono-1,5-lactone 6-phosphate. Reaction R02736 or R10907. No gene is listed for this step.
(2) D-Glucono-1,5-lactone 6-phosphate <=> 6-Phospho-D-gluconate. Reaction R02035. No gene is listed for this step.
(3) 6-Phospho-D-gluconate <=> D-Ribulose 5-phosphate. Reaction R01528 or R10221. No gene is listed for this step.
(4) D-Ribulose 5-phosphate <=> D-Xylulose 5-phosphate. Reaction R01529 (rpe), as in step 13 of reaction sequence 1.
(5) From the product of step 3: D-Ribulose 5-phosphate <=> D-Ribose 5-phosphate. Reaction R01056 (rpiB), as in step 12 of reaction sequence 1.
(6) D-Ribose 5-phosphate + D-Xylulose 5-phosphate <=> Sedoheptulose 7-phosphate + D-Glyceraldehyde 3-phosphate. Reaction R01641 (tkt), as in step 11 of reaction sequence 1.
(7) Sedoheptulose 7-phosphate + D-Glyceraldehyde 3-phosphate <=> D-Erythrose 4-phosphate + D-Fructose 6-phosphate. Reaction R08575. No gene is listed for this step.
(8) D-Erythrose 4-phosphate + D-Xylulose 5-phosphate <=> D-Fructose 6-phosphate + D-Glyceraldehyde 3-phosphate. Reaction R01067 (tkt), as in step 7 of reaction sequence 1.
(9) D-Fructose 6-phosphate <=> alpha-D-Glucose 6-phosphate. alpha-D-Glucose 6-phosphate <=> D-Fructose 6-phosphate (R13199, EC 5.3.1.9). Catalysed by glucose-6-phosphate isomerase: pgi (MLBD4_02115).
(10) alpha-D-Glucose 6-phosphate <=> beta-D-Glucose 6-phosphate (R02739, EC 5.3.1.9). Catalysed by glucose-6-phosphate isomerase: pgi.

Further reactions:
  Glycine <=> L-Serine. 5,10-Methylenetetrahydrofolate + Glycine + H2O <=> Tetrahydrofolate + L-Serine (R00945, EC 2.1.2.1). Catalysed by glycine hydroxymethyltransferase: glyA (MLBD4_02770).
  2-Phospho-D-glycerate <=> Phosphoenolpyruvate. 2-Phospho-D-glycerate <=> Phosphoenolpyruvate + H2O (R00658, EC 4.2.1.11). Catalysed by enolase 1/2/3: eno (MLBD4_00480).
  Acetate <=> Acetyl phosphate. ATP + Acetate <=> ADP + Acetyl phosphate (R00315, EC 2.7.2.1). Catalysed by acetate kinase: ackA (MLBD4_02260).
  10-Formyltetrahydrofolate <=> 5,10-Methenyltetrahydrofolate. 5,10-Methenyltetrahydrofolate + H2O <=> 10-Formyltetrahydrofolate + H+ (R01655, EC 3.5.4.9). Catalysed by methylenetetrahydrofolate dehydrogenase (NADP+) / methenyltetrahydrofolate cyclohydrolase: folD (MLBD4_01090).
  5,10-Methenyltetrahydrofolate <=> 5,10-Methylenetetrahydrofolate. 5,10-Methylenetetrahydrofolate + NADP+ <=> 5,10-Methenyltetrahydrofolate + NADPH (R01220, EC 1.5.1.5). Catalysed by methylenetetrahydrofolate dehydrogenase (NADP+) / methenyltetrahydrofolate cyclohydrolase: folD.
  Pyruvate <=> Phosphoenolpyruvate. ATP + Pyruvate <=> ADP + Phosphoenolpyruvate (R00200, EC 2.7.1.40). Catalysed by pyruvate kinase: pyk (MLBD4_02460).
  L-Glutamate <=> L-Glutamyl-tRNA(Glu). tRNA(Glu) + L-Glutamate + ATP <=> L-Glutamyl-tRNA(Glu) + Diphosphate + AMP (R05578, EC 6.1.1.17, 6.1.1.24). Catalysed by glutamyl-tRNA synthetase: gltX (MLBD4_02560).
  D-Fructose 6-phosphate <=> D-Erythrose 4-phosphate. D-Fructose 6-phosphate + Orthophosphate <=> Acetyl phosphate + D-Erythrose 4-phosphate + H2O (R00761, EC 4.1.2.22). Catalysed by xylulose-5-phosphate/fructose-6-phosphate phosphoketolase: xpkA (MLBD4_01760).
  D-Ribose 5-phosphate <=> 5-Phospho-alpha-D-ribose 1-diphosphate. ATP + D-Ribose 5-phosphate <=> AMP + 5-Phospho-alpha-D-ribose 1-diphosphate (R01049, EC 2.7.6.1). Catalysed by ribose-phosphate pyrophosphokinase: prs (MLBD4_02095).
  L-Serine <=> 5,10-Methylenetetrahydromethanopterin. L-Serine + 5,6,7,8-Tetrahydromethanopterin <=> 5,10-Methylenetetrahydromethanopterin + Glycine + H2O (R09099, EC 2.1.2.1). Catalysed by glycine hydroxymethyltransferase: glyA.
  2-Phospho-D-glycerate <=> 3-Phospho-D-glycerate (R01518, EC 5.4.2.12). Catalysed by 2,3-bisphosphoglycerate-independent phosphoglycerate mutase: gpmI (MLBD4_02245).
  alpha-D-Glucose 6-phosphate <=> beta-D-Fructose 6-phosphate (R02740, EC 5.3.1.9). Catalysed by glucose-6-phosphate isomerase: pgi.
  3'-Phosphoadenylyl sulfate <=> Adenylyl sulfate. 3'-Phosphoadenylyl sulfate + H2O <=> Adenylyl sulfate + Orthophosphate (R00508, EC 3.1.3.7). Catalysed by bifunctional oligoribonuclease and PAP phosphatase NrnA: MLBD4_03060, MLBD4_03065.
  Carbamoyl phosphate <=> Ammonia + CO2. ATP + Ammonia + HCO3- <=> ADP + Carbamoyl phosphate + H2O (R00150, EC 2.7.2.2). Catalysed by carbamate kinase: arcC (MLBD4_00315).
  D-Fructose 1-phosphate <=> Glycerone phosphate. D-Fructose 1-phosphate <=> Glycerone phosphate + D-Glyceraldehyde (R02568, EC 4.1.2.13). Catalysed by fructose-bisphosphate aldolase, class II: fba.
  D-Glucose 1-phosphate <=> alpha-D-Glucose. D-Glucose 1-phosphate + H2O <=> alpha-D-Glucose + Orthophosphate (R00947, EC 3.1.3.10). Catalysed by glucose-1-phosphatase: MLBD4_02980.
  (S)-Lactate <=> Pyruvate. (S)-Lactate + NAD+ <=> Pyruvate + NADH + H+ (R00703, EC 1.1.1.27). Catalysed by L-lactate dehydrogenase: ldh (MLBD4_02110).
  N-Succinyl-LL-2,6-diaminoheptanedioate <=> LL-2,6-Diaminoheptanedioate. N-Succinyl-LL-2,6-diaminoheptanedioate + H2O <=> Succinate + LL-2,6-Diaminoheptanedioate (R02734, EC 3.5.1.18). Catalysed by succinyl-diaminopimelate desuccinylase: MLBD4_02955.
  D-Allose 6-phosphate <=> D-Allulose 6-phosphate (R09030, EC 5.3.1.6). Catalysed by ribose 5-phosphate isomerase B: rpiB.

Name of this pathway: Microbial metabolism in diverse environments - Metamycoplasma hominis ATCC 27545
KEGG pathway mhom01120
Class: Pathway map
